One subsystem of YL27 (AGStecher/OMM12-Resource), a genome-scale metabolic model of an organism or community that the file does not name: 40 reactions and 8 genes.

1. Butyryl-[acyl-carrier protein]:malonyl-CoA C-acyltransferase(decarboxylating, oxoacyl- and enoyl-reducing), EC 2.3.1.86
   H+ + NADH + But-2-enoyl-[acyl-carrier protein] -> NAD + Butyryl-ACP  (cytosol)
   Genes: QQR07952_1 or QQR08847_1

2. butyryl-[acyl-carrier protein]:malonyl-[acyl-carrier-protein] C-acyltransferase (decarboxylating), EC 2.3.1.86
   H+ + Butyryl-ACP + Malonyl-acyl-carrierprotein- -> CO2 + 3-Oxohexanoyl-[acp] + ACP  (cytosol)
   Genes: QQR07952_1 or QQR08580_1 or QQR08847_1 or QQR08915_1 or QQR09301_1

3. (3R)-3-Hydroxyhexanoyl-[acyl-carrier-protein]:NADP+ oxidoreductase, EC 2.3.1.86
   NADP + D-3-Hydroxyhexanoyl-[acp] <-> H+ + NADPH + 3-Oxohexanoyl-[acp]  (cytosol)
   Genes: QQR07952_1 or QQR08847_1

4. acetyl-CoA:[acyl-carrier-protein] S-acetyltransferase, EC 2.3.1.86
   Acetyl-CoA + ACP <-> CoA + Acetyl-ACP  (cytosol)
   Genes: QQR07952_1 or QQR08847_1 or QQR08915_1

5. Acyl-[acyl-carrier-protein]:malonyl-[acyl-carrier-protein] C-acyltransferase (decarboxylating), EC 2.3.1.86
   H+ + Malonyl-acyl-carrierprotein- + Acetyl-ACP -> CO2 + Acetoacetyl-ACP + ACP  (cytosol)
   Genes: QQR07952_1 or QQR08580_1 or QQR08847_1 or QQR08915_1 or QQR09301_1

6. (3R)-3-Hydroxybutanoyl-[acyl-carrier protein]:NADP+ oxidoreductase, EC 2.3.1.86
   NADP + (R)-3-Hydroxybutanoyl-[acyl-carrier protein] <-> H+ + NADPH + Acetoacetyl-ACP  (cytosol)
   Genes: QQR07952_1 or QQR08847_1

7. Malonyl-CoA:[acyl-carrier-protein] S-malonyltransferase, EC 2.3.1.86
   Malonyl-CoA + ACP -> CoA + Malonyl-acyl-carrierprotein-  (cytosol)
   Genes: QQR07952_1 or QQR08847_1 or QQR09165_1

8. Octanoyl-[acyl-carrier protein]:malonyl-[acyl-carrier-protein] C-acyltransferase (decarboxylating), EC 2.3.1.86
   H+ + Octanoyl-ACP + Malonyl-acyl-carrierprotein- -> CO2 + 3-oxodecanoyl-acp + ACP  (cytosol)
   Genes: QQR07952_1 or QQR08580_1 or QQR08847_1 or QQR08915_1 or QQR09301_1

9. (3R)-3-Hydroxydecanoyl-[acyl-carrier-protein]:NADP+ oxidoreductase, EC 2.3.1.86
   H+ + NADPH + 3-oxodecanoyl-acp -> NADP + (R)-3-Hydroxydecanoyl-[acyl-carrier protein]  (cytosol)
   Genes: QQR07952_1 or QQR08847_1

10. (3R)-3-Hydroxybutanoyl-[acyl-carrier-protein] hydro-lyase, EC 4.2.1.59, 4.2.1.58, 4.2.1.60, 4.2.1.61
   (R)-3-Hydroxydecanoyl-[acyl-carrier protein] <-> H2O + (2E)-Decenoyl-[acp]  (cytosol)
   Genes: QQR07952_1 or QQR08847_1 or QQR08901_1

11. Decanoyl-[acyl-carrier protein]:malonyl-CoA C-acyltransferase(decarboxylating, oxoacyl- and enoyl-reducing), EC 2.3.1.86
   H+ + NADH + (2E)-Decenoyl-[acp] -> NAD + Decanoyl-ACP  (cytosol)
   Genes: QQR07952_1 or QQR08847_1

12. Decanoyl-[acyl-carrier protein]:malonyl-[acyl-carrier-protein] C-acyltransferase (decarboxylating), EC 2.3.1.86
   H+ + Decanoyl-ACP + Malonyl-acyl-carrierprotein- -> CO2 + 3-oxododecanoyl-acp + ACP  (cytosol)
   Genes: QQR07952_1 or QQR08580_1 or QQR08847_1 or QQR08915_1 or QQR09301_1

13. (3R)-3-Hydroxydodecanoyl-[acyl-carrier-protein]:NADP+ oxidoreductase, EC 2.3.1.86
   NADP + D-3-Hydroxydodecanoyl-[acp] <-> H+ + NADPH + 3-oxododecanoyl-acp  (cytosol)
   Genes: QQR07952_1 or QQR08847_1

14. fatty-acyl-ACP hydrolase, EC 3.1.2.14
   H2O + Decanoyl-ACP -> H+ + ACP + Decanoate  (cytosol)

15. Decanoyl-[acyl-carrier protein]:malonyl-CoA C-acyltransferase(decarboxylating, oxoacyl- and enoyl-reducing and thioester-hydrolysing), EC 2.3.1.86, 2.3.1.85
   H+ + NADPH + (2E)-Decenoyl-[acp] -> NADP + Decanoyl-ACP  (cytosol)
   Genes: QQR08847_1

16. Tetradecanoyl-[acyl-carrier protein]:malonyl-[acyl-carrier-protein] C-acyltransferase (decarboxylating), EC 2.3.1.86
   H+ + Myristoyl-ACP + Malonyl-acyl-carrierprotein- -> CO2 + 3-oxohexadecanoyl-acp + ACP  (cytosol)
   Genes: QQR07952_1 or QQR08580_1 or QQR08847_1 or QQR08915_1 or QQR09301_1

17. (3R)-3-Hydroxypalmitoyl-[acyl-carrier-protein]:NADP+ oxidoreductase, EC 2.3.1.86
   NADP + R-3-hydroxypalmitoyl-acyl-carrierprotein- <-> H+ + NADPH + 3-oxohexadecanoyl-acp  (cytosol)
   Genes: QQR07952_1 or QQR08847_1

18. dodecanoyl-[acyl-carrier-protein]:malonyl-[acyl-carrier-protein] C-acyltransferase (decarboxylating), EC 2.3.1.86
   H+ + Dodecanoyl-ACP + Malonyl-acyl-carrierprotein- -> CO2 + 3-oxotetradecanoyl-acp + ACP  (cytosol)
   Genes: QQR07952_1 or QQR08580_1 or QQR08847_1 or QQR08915_1 or QQR09301_1

19. (3R)-3-Hydroxytetradecanoyl-[acyl-carrier-protein]:NADP+ oxidoreductase, EC 2.3.1.86
   NADP + HMA <-> H+ + NADPH + 3-oxotetradecanoyl-acp  (cytosol)
   Genes: QQR07952_1 or QQR08847_1

20. hexanoyl-[acyl-carrier protein]:malonyl-[acyl-carrier-protein] C-acyltransferase (decarboxylating), EC 2.3.1.86
   H+ + Hexanoyl-ACP + Malonyl-acyl-carrierprotein- -> CO2 + 3-oxooctanoyl-acp + ACP  (cytosol)
   Genes: QQR07952_1 or QQR08580_1 or QQR08847_1 or QQR08915_1 or QQR09301_1

21. (3R)-3-Hydroxyoctanoyl-[acyl-carrier-protein]:NADP+ oxidoreductase, EC 2.3.1.86
   NADP + (R)-3-Hydroxyoctanoyl-[acyl-carrier protein] <-> H+ + NADPH + 3-oxooctanoyl-acp  (cytosol)
   Genes: QQR07952_1 or QQR08847_1

22. Dodecanoyl-[acyl-carrier protein]:malonyl-CoA C-acyltransferase(decarboxylating, oxoacyl- and enoyl-reducing), EC 2.3.1.86
   H+ + NADH + (2E)-Dodecenoyl-[acp] -> NAD + Dodecanoyl-ACP  (cytosol)
   Genes: QQR07952_1 or QQR08847_1

23. Dodecanoyl-[acyl-carrier-protein] hydrolase, EC 3.1.2.21
   H2O + Dodecanoyl-ACP -> H+ + ACP + ddca  (cytosol)
   Genes: QQR09488_1

24. (3R)-3-Hydroxybutanoyl-[acyl-carrier-protein] hydro-lyase, EC 4.2.1.59, 4.2.1.58, 4.2.1.60, 4.2.1.61
   D-3-Hydroxyhexanoyl-[acp] <-> H2O + (2E)-Hexenoyl-[acp]  (cytosol)
   Genes: QQR07952_1 or QQR08847_1 or QQR08901_1

25. Hexanoyl-[acyl-carrier protein]:malonyl-CoA C-acyltransferase(decarboxylating, oxoacyl- and enoyl-reducing), EC 2.3.1.86
   H+ + NADH + (2E)-Hexenoyl-[acp] -> NAD + Hexanoyl-ACP  (cytosol)
   Genes: QQR07952_1 or QQR08847_1

26. Hexanoyl-[acyl-carrier protein]:oxoacyl- and enoyl-reducing and thioester-hydrolysing), EC 2.3.1.86, 2.3.1.85
   H+ + NADPH + (2E)-Hexenoyl-[acp] -> NADP + Hexanoyl-ACP  (cytosol)
   Genes: QQR08847_1

27. (3R)-3-Hydroxypalmitoyl-[acyl-carrier-protein] hydro-lyase, EC 4.2.1.59, 4.2.1.58, 4.2.1.60, 4.2.1.61
   R-3-hydroxypalmitoyl-acyl-carrierprotein- <-> H2O + (2E)-Hexadecenoyl-[acp]  (cytosol)
   Genes: QQR07952_1 or QQR08847_1 or QQR08901_1

28. Hexadecanoyl-[acyl-carrier protein]:malonyl-CoA C-acyltransferase(decarboxylating, oxoacyl- and enoyl-reducing), EC 2.3.1.86
   H+ + NADH + (2E)-Hexadecenoyl-[acp] -> NAD + hexadecanoyl-acp  (cytosol)
   Genes: QQR07952_1 or QQR08847_1

29. Hexadecanoyl-[acyl-carrier protein:malonyl-CoA C-acyltransferase(decarboxylating, oxoacyl- and enoyl-reducing and thioester-hydrolysing), EC 2.3.1.86, 2.3.1.85
   H+ + NADPH + (2E)-Hexadecenoyl-[acp] -> NADP + hexadecanoyl-acp  (cytosol)
   Genes: QQR08847_1

30. (3R)-3-Hydroxybutanoyl-[acyl-carrier-protein] hydro-lyase, EC 4.2.1.59, 4.2.1.58, 4.2.1.60, 4.2.1.61
   (R)-3-Hydroxyoctanoyl-[acyl-carrier protein] -> H2O + (2E)-Octenoyl-[acp]  (cytosol)
   Genes: QQR07952_1 or QQR08847_1 or QQR08901_1

31. Octanoyl-[acyl-carrier protein]:malonyl-CoA C-acyltransferase(decarboxylating, oxoacyl- and enoyl-reducing), EC 2.3.1.86
   H+ + NADH + (2E)-Octenoyl-[acp] -> NAD + Octanoyl-ACP  (cytosol)
   Genes: QQR07952_1 or QQR08847_1

32. fatty-acyl-ACP hydrolase, EC 3.1.2.14
   H2O + Octanoyl-ACP -> H+ + ACP + octanoate  (cytosol)

33. Octanoyl-[acyl-carrier protein]:malonyl-CoA C-acyltransferase(decarboxylating, oxoacyl- and enoyl-reducing and thioester-hydrolysing), EC 2.3.1.86, 2.3.1.85
   H+ + NADPH + (2E)-Octenoyl-[acp] -> NADP + Octanoyl-ACP  (cytosol)
   Genes: QQR08847_1

34. (3R)-3-Hydroxypalmitoyl-[acyl-carrier-protein] hydro-lyase, EC 4.2.1.59, 4.2.1.58, 4.2.1.60, 4.2.1.61
   HMA <-> H2O + (2E)-Tetradecenoyl-[acp]  (cytosol)
   Genes: QQR07952_1 or QQR08847_1 or QQR08901_1

35. Tetradecanoyl-[acyl-carrier protein]:malonyl-CoA C-acyltransferase(decarboxylating, oxoacyl- and enoyl-reducing), EC 2.3.1.86
   H+ + NADH + (2E)-Tetradecenoyl-[acp] -> NAD + Myristoyl-ACP  (cytosol)
   Genes: QQR07952_1 or QQR08847_1

36. fatty-acyl-ACP hydrolase, EC 3.1.2.14
   H2O + Myristoyl-ACP -> H+ + ACP + Myristic acid  (cytosol)

37. Tetradecanoyl-[acyl-carrier protein]:malonyl-CoA C-acyltransferase(decarboxylating, oxoacyl- and enoyl-reducing and thioester-hydrolysing), EC 2.3.1.86, 2.3.1.85
   H+ + NADPH + (2E)-Tetradecenoyl-[acp] -> NADP + Myristoyl-ACP  (cytosol)
   Genes: QQR08847_1

38. Dodecanoyl-[acyl-carrier protein]: malonyl-CoA C-acyltransferase(decarboxylating, oxoacyl- and enoyl-reducing and thioester-hydrolysing), EC 2.3.1.86, 2.3.1.85
   H+ + NADPH + (2E)-Dodecenoyl-[acp] -> NADP + Dodecanoyl-ACP  (cytosol)
   Genes: QQR08847_1

39. fatty-acyl-ACP hydrolase, EC 3.1.2.14
   H2O + Octadecanoyl-ACP -> H+ + ACP + ocdca  (cytosol)

40. RXN-9548, EC 3.1.2.14
   H2O + Stearoyl-[acyl-carrier protein] -> H+ + ACP + ocdca  (cytosol)

Subsystem: palmitate biosynthesis I (type I fatty acid synthase)